One subsystem of Kluyvera_ascorbata_ATCC_33433 (opencobra/cobratoolbox), a genome-scale metabolic model of Kluyvera ascorbata ATCC 33433: 7 reactions and 7 genes.

reaction | equation | compartment | EC | gene rule | PMID
2-Dehydro-3-deoxy-L-arabinonate hydro-lyase | 2-Dehydro-3-deoxy-L-pentonate -> H2O + 2,5-Dioxopentanoate | cytosol | - | g.241367.CDS.1785 | -
L-ascorbate 6-phosphate lactonase | H2O + L-ascorbate-6-phosphate -> H+ + 3-keto-L-gulonate-6-phosphate | cytosol | 3.1.1, 3.1.1.- | g.241367.CDS.1462 | -
galactarate dehydratase | D-Galactarate -> H2O + 5-Dehydro-4-deoxy-D-glucarate | cytosol | 4.2.1.42 | g.241367.CDS.939 or g.241367.CDS.3370 | -
5-dehydro-4-deoxyglucarate aldolase | 5-Dehydro-4-deoxy-D-glucarate -> pyruvate + 2-Hydroxy-3-oxopropanoate | cytosol | 4.1.2.20 | g.241367.CDS.227 | -
2-dehydro-3-deoxyglucarate aldolase (EC 4.1.2.20) | pyruvate + 2-Hydroxy-3-oxopropanoate <-> 2-Dehydro-3-deoxy-D-glucarate | cytosol | - | g.241367.CDS.227 | -
glucarate dehydratase | D-glucarate(2-) -> H2O + 5-Dehydro-4-deoxy-D-glucarate | cytosol | 4.2.1.40 | g.241367.CDS.1207 or g.241367.CDS.1007 | -
D-glucarate hydro-lyase | D-glucarate(2-) -> H2O + 2-Dehydro-3-deoxy-D-glucarate | cytosol | - | g.241367.CDS.1007 or g.241367.CDS.1207 | -

Genes: g.241367.CDS.1785, g.241367.CDS.227, g.241367.CDS.1462, g.241367.CDS.939, g.241367.CDS.3370, g.241367.CDS.1207, g.241367.CDS.1007

Subsystem: Ascorbate and aldarate metabolism